One subsystem of HOT1A3_2OrMore_nogap_model_SEED_model (wosnat/HOT1A3-model), a genome-scale metabolic model of an organism or community that the file does not name: 23 reactions and 25 genes.
The model file names no subsystems; reactions are grouped by the subsystem or pathway that their identifiers have in BiGG, VMH, KEGG or MetaCyc, so a group may be only a fragment of its pathway.

- H2O + NADP + 4-Oxobutanoate → NADPH + Succinate + 2 H+ in the cytosol_0. Succinate-semialdehyde:NADP+ oxidoreductase (EC 1.2.1.16, 1.2.1.79), encoded by ACZ81_RS19350.
- H2O + N-Acetyl-L-aspartate ⇌ Acetate + L-Aspartate in the cytosol_0. N-Acetyl-L-aspartate amidohydrolase (EC 3.5.1.15), encoded by ACZ81_RS14715.
- H2O + O2 + L-Aspartate → NH3 + H2O2 + Oxaloacetate in the cytosol_0. L-Aspartic acid:oxygen oxidoreductase (deaminating) (EC 1.4.3.16, 1.4.3.2), encoded by ACZ81_RS13140.
- 2-Oxoglutarate + L-Aspartate ⇌ L-Glutamate + Oxaloacetate in the cytosol_0. L-Aspartate:2-oxoglutarate aminotransferase (EC 2.6.1.1), encoded by ACZ81_RS11065.
- 2-Oxoglutarate + L-Alanine ⇌ Pyruvate + L-Glutamate in the cytosol_0. L-Alanine:2-oxoglutarate aminotransferase (EC 2.6.1.2), encoded by ACZ81_RS11240.
- L-Alanine + Glyoxalate ⇌ Pyruvate + Glycine in the cytosol_0. L-Alanine:glyoxylate aminotransferase (EC 2.6.1.44), encoded by ACZ81_RS10180.
- H2O + NAD + L-Alanine ⇌ NADH + NH3 + Pyruvate + H+ in the cytosol_0. L-Alanine:NAD+ oxidoreductase (deaminating) (EC 1.4.1.1), encoded by ACZ81_RS10630.
- L-Glutamine + D-fructose-6-phosphate ⇌ L-Glutamate + D-Glucosamine phosphate in the cytosol_0. L glutamine D fructose 6 phosphate isomerase deaminating (EC 2.6.1.16), encoded by ACZ81_RS14485 or ACZ81_RS18845.
- 2 H2O + NAD + 1-Pyrroline-5-carboxylate ⇌ NADH + L-Glutamate + H+ in the cytosol_0. S 1 pyrroline 5 carboxylate NAD plus oxidoreductase (EC 1.5.1.12), encoded by ACZ81_RS02780.
- H2O + NAD + L-Glutamate ⇌ NADH + NH3 + 2-Oxoglutarate + H+ in the cytosol_0. L-Glutamate:NAD+ oxidoreductase (deaminating) (EC 1.4.1.2, 1.4.1.3, 1.4.1.4), encoded by ACZ81_RS10250 or ACZ81_RS09420.
- H2O + NADP + L-Glutamate ⇌ NADPH + NH3 + 2-Oxoglutarate + H+ in the cytosol_0. L-Glutamate:NADP+ oxidoreductase (deaminating) (EC 1.4.1.3, 1.4.1.4), encoded by ACZ81_RS15340 or ACZ81_RS09420 or ACZ81_RS15345.
- NADP + 2 L-Glutamate ⇌ NADPH + 2-Oxoglutarate + L-Glutamine + H+ in the cytosol_0. L-Glutamate:NADP+ oxidoreductase (transaminating) (EC 1.4.1.13), encoded by ACZ81_RS15340 or ACZ81_RS15345.
- H2O + ATP + L-Aspartate + L-Glutamine → PPi + AMP + L-Glutamate + 2 H+ + L-Asparagine in the cytosol_0. L-aspartate:L-glutamine amido-ligase (AMP-forming) (EC 6.3.5.4), encoded by ACZ81_RS06050 or ACZ81_RS13800.
- ATP + NH3 + L-Glutamate → ADP + Phosphate + L-Glutamine + H+ in the cytosol_0. L-Glutamate:ammonia ligase (ADP-forming) (EC 6.3.1.2), encoded by ACZ81_RS15550.
- H2O + L-Glutamine → NH3 + L-Glutamate in the cytosol_0. L-Glutamine amidohydrolase (EC 3.5.1.2, 3.5.1.38, 6.3.5.4), encoded by ACZ81_RS13800 or ACZ81_RS07085 or ACZ81_RS13670 or ACZ81_RS06050 or ACZ81_RS07090.
- L-Glutamate + H+ → CO2 + GABA in the cytosol_0. L glutamate 1 carboxy lyase 4 aminobutanoate forming (EC 4.1.1.15), encoded by ACZ81_RS17835.
- 2 H2O + NADP + 1-Pyrroline-5-carboxylate ⇌ NADPH + L-Glutamate + H+ in the cytosol_0. S 1 pyrroline 5 carboxylate NADP plus oxidoreductase (EC 1.5.1.12), encoded by ACZ81_RS02780.
- L-Glutamine + 6-O-phosphonato-beta-D-fructofuranose ⇌ L-Glutamate + D-Glucosamine phosphate in the cytosol_0. L glutamine D fructose 6 phosphate isomerase deaminating (EC 2.6.1.16), encoded by ACZ81_RS14485 or ACZ81_RS18845.
- H2O + L-Asparagine → NH3 + L-Aspartate in the cytosol_0. L-Asparagine amidohydrolase (EC 3.5.1.1, 3.5.1.38), encoded by ACZ81_RS09275 or ACZ81_RS08315.
- ATP + NH3 + L-Aspartate → PPi + AMP + 2 H+ + L-Asparagine in the cytosol_0. L-Aspartate:ammonia ligase (AMP-forming) (EC 6.3.1.1, 6.3.5.4), encoded by ACZ81_RS06050 or ACZ81_RS13800.
- ATP + L-Aspartate + Citrulline → PPi + AMP + 2 H+ + L-Argininosuccinate in the cytosol_0. L-Citrulline:L-aspartate ligase (AMP-forming) (EC 6.3.4.5), encoded by ACZ81_RS02045.
- L-Argininosuccinate ⇌ L-Arginine + Fumarate in the cytosol_0. 2 Nomega L argininosuccinate arginine lyase fumarate forming (EC 4.3.2.1), encoded by ACZ81_RS02040.
- H2O + NAD + 4-Oxobutanoate → NADH + Succinate + 2 H+ in the cytosol_0. Succinate-semialdehyde:NAD+ oxidoreductase (EC 1.2.1.16, 1.2.1.24), encoded by ACZ81_RS19350.

Genes: ACZ81_RS19350, ACZ81_RS13140, ACZ81_RS06050, ACZ81_RS13800, ACZ81_RS11240, ACZ81_RS02040, ACZ81_RS14715, ACZ81_RS10180, ACZ81_RS14485, ACZ81_RS18845, ACZ81_RS02780, ACZ81_RS10250, ACZ81_RS09420, ACZ81_RS15550, ACZ81_RS07085, ACZ81_RS13670, ACZ81_RS07090, ACZ81_RS15340, ACZ81_RS15345, ACZ81_RS10630, ACZ81_RS11065, ACZ81_RS17835, ACZ81_RS02045, ACZ81_RS09275, ACZ81_RS08315

Subsystem: Alanine, aspartate and glutamate metabolism